Biosynthesis of siderophore group nonribosomal peptides in Flavobacterium columnare (strain ATCC 49512 / CIP 103533 / TG 44/87)
Subsystem of Path2Models BMID000000141360, a genome-scale metabolic model of Flavobacterium columnare (strain ATCC 49512 / CIP 103533 / TG 44/87). It holds 1 reaction and 2 genes.
The model assigns no subsystems; reactions are grouped by the KEGG pathway of their KEGG reaction, so a group may be only a fragment of its pathway. Arrows are two-way because the pipeline did not curate directions.

1. chorismate hydroxymutase (MNXR3070_i), EC 5.4.4.2, 5.4.99.6
   chorismate(2-) <-> isochorismate(2-)  (intracellular)
   Genes: FCOL_01125 or MetaCyc_GHZN_229_MONOMER

Genes: FCOL_01125, MetaCyc_GHZN_229_MONOMER